# Cardiolipin Biosynthesis CL(8:0/13:0/a-17:0/i-17:0) (SMP0671100)

Organism: Rattus norvegicus
Category: Metabolite Pathway / Metabolic
Propagated by homology from SMP0228717

## Summary
Cardiolipin (CL) is an important component of the inner mitochondrial membrane where it constitutes about 20% of the total lipid composition. It is essential for the optimal function of numerous enzymes that are involved in mitochondrial energy metabolism (Wikipedia). Cardiolipin biosynthesis occurs mainly in the mitochondria, but there also exists an alternative synthesis route for CDP-diacylglycerol that takes place in the endoplasmic reticulum. This second route may supplement this pathway. All membrane-localized enzymes are coloured dark green in the image. First, dihydroxyacetone phosphate (or glycerone phosphate) from glycolysis is used by the cytosolic enzyme glycerol-3-phosphate dehydrogenase [NAD(+)] to synthesize sn-glycerol 3-phosphate. Second, the mitochondrial outer membrane enzyme glycerol-3-phosphate acyltransferase esterifies an acyl-group to the sn-1 position of sn-glycerol 3-phosphate to form 1-acyl-sn-glycerol 3-phosphate (lysophosphatidic acid or LPA). Third, the enzyme 1-acyl-sn-glycerol-3-phosphate acyltransferase converts LPA into phosphatidic acid (PA or 1,2-diacyl-sn-glycerol 3-phosphate) by esterifying an acyl-group to the sn-2 position of the glycerol backbone. PA is then transferred to the inner mitochondrial membrane to continue cardiolipin synthesis. Fourth, magnesium-dependent phosphatidate cytidylyltransferase catalyzes the conversion of PA into CDP-diacylglycerol. Fifth, CDP-diacylglycerol--glycerol-3-phosphate 3-phosphatidyltransferase synthesizes phosphatidylglycerophosphate (PGP). Sixth, phosphatidylglycerophosphatase and protein-tyrosine phosphatase dephosphorylates PGP to form phosphatidylglycerol (PG). Last, cardiolipin synthase catalyzes the synthesis of cardiolipin by transferring a phosphatidyl group from a second CDP-diacylglycerol to PG. It requires a divalent metal cation cofactor.

## References
PMID 15057822, PMID 22673903, PMID 15489334, PMID 15632090